CG (cumbof/muODE): EXC-STARCH-N27
Organism: an organism or community that the file does not name
14 reactions and 22 genes.

1. ATP phosphohydrolase (protein-secreting) (rxn00062_c0), EC 7.1.2.2
   H2O + ATP → Phosphate + H+ + ADP  (cytosol)
   Genes: CP102272_1_4922 or CP102272_1_5289 or CP102272_1_5305 or CP102272_1_1935 or CP102272_1_3047 or CP102272_1_3669 or CP102272_1_3867 or CP102272_1_3913 or CP102272_1_4427 or CP102272_1_4473 or CP102272_1_4523 or CP102272_1_4525 or CP102272_1_4739 or CP102272_1_4900 or CP102272_1_4918 or CP102272_1_5247 or CP102272_1_5442 or CP102272_1_5491 or CP102272_1_654 or CP102272_1_8 or CP102272_1_914

2. ATP phosphohydrolase (disaccharide-importing) (rxn05608_c0), EC 7.5.2.1
   H2O [cytosol] + ATP [cytosol] + Amylotriose [extracellular space] → Phosphate [cytosol] + H+ [cytosol] + ADP [cytosol] + Amylotriose [cytosol]
   Genes: CP102272_1_1935 or CP102272_1_3047 or CP102272_1_3669 or CP102272_1_3867 or CP102272_1_3913 or CP102272_1_4427 or CP102272_1_4473 or CP102272_1_4523 or CP102272_1_4525 or CP102272_1_4739 or CP102272_1_4900 or CP102272_1_4918 or CP102272_1_5247 or CP102272_1_5442 or CP102272_1_5491 or CP102272_1_654 or CP102272_1_8 or CP102272_1_914

3. alpha-amylase (rxn09952_c0), EC 3.2.1.1
   Starch ⇌ Dextrin  (cytosol)
   Genes: CP102272_1_4183

4. alpha or beta glcosidase (acting on maltotridecaose) (rxn90034_c0), EC 3.2.1.1
   6 H2O + Maltotridecaose-e0 → D-Glucose + 6 Maltose  (extracellular space)
   Genes: CP102272_1_4183

5. Maltose-ABC transport (rxn05170_c0), EC 3.6.3.18, 3.6.3.19, 3.A.1.1.-
   H2O [cytosol] + ATP [cytosol] + Maltose [extracellular space] → Phosphate [cytosol] + H+ [cytosol] + Maltose [cytosol] + ADP [cytosol]
   Genes: CP102272_1_1935 or CP102272_1_3047 or CP102272_1_3669 or CP102272_1_3867 or CP102272_1_3913 or CP102272_1_4427 or CP102272_1_4473 or CP102272_1_4523 or CP102272_1_4525 or CP102272_1_4739 or CP102272_1_4900 or CP102272_1_4918 or CP102272_1_5247 or CP102272_1_5442 or CP102272_1_5491 or CP102272_1_654 or CP102272_1_8 or CP102272_1_914

6. alpha or beta glcosidase (acting on maltooctaose) (rxn90035_c0), EC 3.2.1.1
   3 H2O + Maltooctaose-e0 → 4 Maltose  (extracellular space)
   Genes: CP102272_1_4183

7. alpha or beta glcosidase (acting on maltohexose) (rxn90036_c0), EC 3.2.1.1
   2 H2O + Maltohexaose-e0 → 3 Maltose  (extracellular space)
   Genes: CP102272_1_4183

8. alpha or beta glcosidase (acting on maltoundecaose) (rxn90037_c0), EC 3.2.1.1
   5 H2O + Maltoundecaose-e0 → D-Glucose + 5 Maltose  (extracellular space)
   Genes: CP102272_1_4183

9. gamma-amylase (exo, acting on n=27 starch) (rxn90038_c0), EC 3.2.1.3
   26 H2O + starch (n=27, 3xalpha1-6, 23xalpha1-4)-e0 → 27 D-Glucose  (extracellular space)

10. gamma-amylase (exo, acting on maltotridecaose) (rxn90039_c0), EC 3.2.1.3
   12 H2O + Maltotridecaose-e0 → 13 D-Glucose  (extracellular space)

11. gamma-amylase (exo, acting on Maltoundecaose) (rxn90040_c0), EC 3.2.1.3
   10 H2O + Maltoundecaose-e0 → 11 D-Glucose  (extracellular space)

12. gamma-amylase (exo, acting on Maltooctaose) (rxn90041_c0), EC 3.2.1.3
   7 H2O + Maltooctaose-e0 → 8 D-Glucose  (extracellular space)

13. gamma-amylase (exo, acting on Maltohexaose) (rxn90042_c0), EC 3.2.1.3
   5 H2O + Maltohexaose-e0 → 6 D-Glucose  (extracellular space)

14. gamma-amylase (exo, acting on n=19 starch) (rxn90045_c0), EC 3.2.1.3
   18 H2O + starch (n=19, 3xalpha1-6, 15xalpha1-4)-e0 → 19 D-Glucose  (extracellular space)

Genes: CP102272_1_4922, CP102272_1_5289, CP102272_1_5305, CP102272_1_1935, CP102272_1_3047, CP102272_1_3669, CP102272_1_3867, CP102272_1_3913, CP102272_1_4427, CP102272_1_4473, CP102272_1_4523, CP102272_1_4525, CP102272_1_4739, CP102272_1_4900, CP102272_1_4918, CP102272_1_5247, CP102272_1_5442, CP102272_1_5491, CP102272_1_654, CP102272_1_8, CP102272_1_914, CP102272_1_4183